blankName (saracardoso/Metabolic_Models): Phenylalanine metabolism
Organism: Homo sapiens
6 reactions and 3 genes.

1. Phenylalanine Transaminase, Mitochondrial, EC 2.6.1.58
   AKG + phenylalanine <-> glutamate + phenylpyruvate  (mitochondria)
   Genes: GOT2 or TAT
   MetaNetX MNXR102631

2. Formation of Phenyl-Lactate, EC 1.1.1.28
   NAD+ + Phenyllactate -> H+ + NADH + phenylpyruvate  (cytosol) Closed in the default model.

3. Hydroxylation of 3- (3-Hydroxyphenyl)Propionate, EC 3.1.1.4
   H+ + NADPH + O2 + 3-(3-Hydroxy-Phenyl)Propionate -> H2O + NADP+ + 3-(3-Hydroxy-Phenyl)Propionate Hydroxy Derivative  (cytosol)
   Evidence: PMID 11375750

4. Glucuronidation of 3- (3-Hydroxyphenyl)Propionate Hydroxy Derivative
   UDP-glucuronate + 3-(3-Hydroxy-Phenyl)Propionate Hydroxy Derivative -> H+ + UDP + 3-(3-Hydroxy-Phenyl)Propionate Hydroxy Derivative Glucuronide  (cytosol)
   Evidence: PMID 11375750

5. Phenylacetate Coenzyme A Ligase, Mitochondrial
   ATP + CoA + phenylacetate -> AMP + PPi + phenylacetyl-CoA  (mitochondria) Closed in the default model.

6. Glycine-N-Acetyltransferase
   glycine + phenylacetyl-CoA -> CoA + H+ + phenylacetylglycine  (mitochondria)
   Genes: GLYAT
   Evidence: PMID 18854818, 21591676
   Rhea 27853, 27850; MetaNetX MNXR102612 Closed in the default model.